SRR9206104.asm1 (Gibbons-Lab/2021_microbiome_course_data), a genome-scale metabolic model of an organism or community that the file does not name: subsystems with one or two reactions
The model file names no subsystems; reactions are grouped by the subsystem or pathway that their identifiers have in BiGG, VMH, KEGG or MetaCyc, so a group may be only a fragment of its pathway.

1. R Propane 1 2 diol dehydratase
   (R)-Propane-1,2-diol => H2O + Propanal  (cytosol)
Subsystem: 1 2 Propanediol Catabolism

1. 1,3-propanediol dehydrogenase
   H+ + L-Lactaldehyde + NADPH <=> 1,3-Propanediol + NADP+  (cytosol)
   Genes: k141_692_225
Subsystem: Alternate Carbon

1. 2-dehydropantoate formaldehyde-lyase (3-methyl-2-oxobutanoate-forming), EC 2.1.2.11, 4.1.2.12
   2-Dehydropantoate <=> 3-Methyl-2-oxobutanoate + Formaldehyde  (cytosol)
   Genes: k141_1085_330
2. Pantoate---beta-alanine ligase, EC 6.3.2.1
   Beta-Alanine + ATP + (R)-Pantoate => AMP + H+ + (R)-Pantothenate + Diphosphate  (cytosol)
   Genes: k141_579_52
Subsystem: Pantothenate and CoA biosynthesis

1. 2 succinyl 6 hydroxy 2 4 cyclohexadiene 1 carboxylate synthase, EC 2.2.1.9, 2.5.1.64, 4.1.1.71, 4.1.3.-, 4.2.99.20
   2-Oxoglutarate + H+ + Isochorismate <=> 2-Succinyl-6-hydroxy-2,4-cyclohexadiene-1-carboxylate + CO2 + Pyruvate  (cytosol)
   Genes: k141_824_115
2. R05611
   All-trans-Heptaprenyl diphosphate + Isopentenyl diphosphate => All-trans-Octaprenyl diphosphate + Diphosphate  (cytosol)
   Genes: k141_852_16
Subsystem: Ubiquinone and other terpenoid-quinone biosynthesis

1. 3-oxoadipyl-CoA thiolase, EC 2.3.1.16, 2.3.1.174
   CoA + 3-Oxoadipyl-CoA => Acetyl-CoA + Succinyl-CoA  (cytosol)
2. 4 carboxymuconolactone decarboxylase, EC 4.1.1.44
   4-Carboxymuconolactone + H+ => 5-Oxo-4,5-dihydrofuran-2-acetate + CO2  (cytosol)
   Genes: k141_1085_248
Subsystem: Benzoate degradation

1. 4-Aminobutyraldehyde:NAD+ oxidoreductase, EC 1.2.1.3
   4-Aminobutanal + H2O + NADP+ <=> 4-Aminobutanoate + 2 H+ + NADPH  (cytosol)
Subsystem: Urea cycle and metabolism of amino groups

1. Acetoacetyl CoA reductase, EC 1.1.1.36
   Acetoacetyl-CoA + H+ + NADPH <=> (R)-3-Hydroxybutyryl-CoA + NADP+  (cytosol)
   Genes: k141_805_112
Subsystem: PHB byosynthesis

1. Alpha-N-arabinofuranosidase
   Alpha-L-Arabinan (3 subunits) + 2 H2O => 3 L-Arabinose  (extracellular space)
   Genes: k141_850_319
2. Arabinose reductase, EC 1.1.1.2, 1.1.1.21
   L-Arabinose + H+ + NADPH => L Arabinitol + NADP+  (cytosol)
   Genes: k141_1085_238 or k141_540_128 or k141_805_102
Subsystem: Pentose and glucuronate interconversions

1. Acetolactate synthase (step 2)
   2-(alpha-Hydroxyethyl)thiamine diphosphate + Pyruvate => (S)-2-Acetolactate + Thiamine diphosphate  (cytosol)
   Genes: k141_1084_270 or k141_747_81
Subsystem: Amino acid metabolism: Valine, Leucine and Isoleucine biosynthesis

1. Acetoin dehydrogenase
   R Acetoin + CoA + NAD+ => Acetaldehyde + Acetyl-CoA + H+ + NADH  (cytosol)
   Genes: k141_747_81 and k141_747_84
Subsystem: Alternate Carbon, Butanediol Metabolism

1. MNXR85327, EC 3.5.1.90
   Adenosyl cobinamide + H2O <=> Adenosyl-cobyric acid + 1-Aminopropan-2-ol  (cytosol)
Subsystem: Vitamins & Cofactor Biosynthesis

1. 2 aminoethylphosphonate pyruvate transaminase, EC 2.6.1.37
   2-Aminoethylphosphonate + Pyruvate => Phosphonoacetaldehyde + L-Alanine + H+  (cytosol)
   Genes: k141_1084_205 or (k141_1084_205 and k141_580_72)
2. Phosphonoacetaldehyde hydrolase, EC 3.11.1.1
   Phosphonoacetaldehyde + H2O => Acetaldehyde + Phosphate  (cytosol)
   Genes: k141_1084_205 or k141_1084_206 or k141_1084_320
Subsystem: aminophosphonate metabolism

1. 2 aminoethylphosphonate pyruvate transaminase
   2-Aminoethylphosphonate + Pyruvate <=> L-Alanine + Phosphonoacetaldehyde + H+  (cytosol)
   Genes: k141_1084_205
2. Phosphonoacetaldehyde hydrolase
   H2O + Phosphonoacetaldehyde => Acetaldehyde + Phosphate  (cytosol)
   Genes: k141_1084_206
Subsystem: Phosphonate and phosphinate metabolism

1. 4 amino 5 hydroxymethyl 2 methylpyrimidine synthetase
   5-amino-1-(5-phospho-D-ribosyl)imidazole + H2O => 4-Amino-5-hydroxymethyl-2-methylpyrimidine + Glycolaldehyde + 0.5 O2 + Phosphate  (cytosol)
   Genes: k141_1085_638
2. Biotin synthase, EC 2.8.1.6
   Dethiobiotin + 2 Sulfur => Biotin + Hydrogen sulfide  (cytosol)
   Genes: k141_747_98
Subsystem: Coenzymes and prosthetic groups

1. O-aceytlhomoserine thiol lyase
   O Acetyl L homoserine + Hydrogen sulfide => Acetate + L-Homocysteine + H+  (cytosol)
   Genes: k141_466_117
Subsystem: Amino acid metabolism: Cysteine and Methionine metabolism

1. Phosphoribosylaminoimidazole carboxylase  ATP dependent
   5-amino-1-(5-phospho-D-ribosyl)imidazole + ATP + CO2 + H2O => 5-amino-1-(5-phospho-D-ribosyl)imidazole-4-carboxylate + ADP + 2 H+ + Phosphate  (cytosol)
   Genes: k141_477_30
2. Phosphoribosylamine---glycine ligase, EC 6.3.4.13
   ATP + Glycine + 5-Phospho-beta-D-ribosylamine <=> ADP + N1-(5-Phospho-D-ribosyl)glycinamide + H+ + Phosphate  (cytosol)
   Genes: k141_852_8
Subsystem: Purine metabolism (De novo)

1. Phosphoribosylaminoimidazole carboxylase, EC 4.1.1.21
   5-amino-1-(5-phospho-D-ribosyl)imidazole + CO2 <=> 5-amino-1-(5-phospho-D-ribosyl)imidazole-4-carboxylate + H+  (cytosol)
   Genes: k141_477_30 or (k141_1085_337 and k141_477_30)
Subsystem: IMP Biosynthesis

1. Alcohol dehydrogenase  glycerol  NADP, EC 1.1.1.2, 1.1.1.21, 1.1.1.372, 1.1.1.72
   D-Glyceraldehyde + H+ + NADPH <=> Glycerol + NADP+  (cytosol)
   Genes: k141_1085_238 or k141_1085_259 or k141_540_125 or k141_540_130 or k141_692_294 or k141_852_239
Subsystem: Glycerolipid metabolism

1. S-adenosylmethione:2-demthylmenaquinone methyltransferase (menaquinone 8)
   2-Demethylmenaquinone 8 + S-Adenosyl-L-methionine + H+ => S-Adenosyl-L-homocysteine + Menaquinol 8  (cytosol)
   Genes: k141_805_25
Subsystem: Ubiquinone Biosynthesis

1. Nalpha-(beta-alanyl)-L-histidine hydrolase IR
   L-Carnosine + H2O => Beta-Alanine + L-Histidine  (cytosol)
   Genes: k141_850_100
2. B alanine pyruvate aminotransferase, EC 2.6.1.18
   Beta-Alanine + Pyruvate <=> L-Alanine + Malonate semialdehyde  (cytosol)
   Genes: k141_747_98
Subsystem: beta-Alanine metabolism

1. Arginine/ornithine antiporter
   L-Arginine [extracellular space] + Ornithine [cytosol] <=> L-Arginine [cytosol] + Ornithine [extracellular space]
   Genes: k141_603_172
Subsystem: ARG transport

1. Aspartate 4-decarboxylase, EC 4.1.1.12
   L-Aspartate + H+ => L-Alanine + CO2  (cytosol)
   Genes: k141_466_13
Subsystem: Alanine, aspartate and glutamate metabolism

1. Beta glucosidase  periplasmic
   Cellobiose + H2O => 2 D-Glucose  (periplasm)
   Genes: k141_477_40
Subsystem: Cell Envelope Biosynthesis, Cellulose Metabolism

1. Beta ureidopropionase
   3-Ureidoisobutyrate + H2O + 2 H+ => L-3-Amino-isobutanoate + CO2 + Ammonium  (cytosol)
Subsystem: Alternate Carbon and Nitrogen source, Nucleotide Metabolism

1. Catalase, EC 1.11.1.21, 1.11.1.6
   2 Hydrogen peroxide => 2 H2O + O2  (cytosol)
   Genes: k141_824_55
2. Superoxide dismutase, EC 1.15.1.1
   2 H+ + 2 Superoxide anion => Hydrogen peroxide + O2  (cytosol)
   Genes: k141_1085_634
Subsystem: ROS Detoxification

1. Choline dehydrogenase  FAD dependent, EC 1.1.99.1
   Choline + FAD => Betaine aldehyde + FADH2  (cytosol)
   Genes: k141_852_239
Subsystem: Other function

1. D Amino acid dehydrogenase  D met
   FAD + H2O + D-Methionine => 2-keto-4-methylthiobutyrate + FADH2 + Ammonium  (cytosol)
Subsystem: Alternate Carbon and Nitrogen source, D Amino acids Metabolism

1. Dihydoorotic acid dehydrogenase, EC 1.3.1.14
   NADH + Orotate + H+ => (S)-Dihydroorotate + NAD+  (cytosol)
   Genes: k141_1085_559
Subsystem: Pyrimidine Biosynthesis

1. 2 5 diketo D gluconate reductase
   2,5-diketo-D-gluconate + H+ + NADPH => 2-Dehydro-D-gluconate + NADP+  (cytosol)
   Genes: k141_540_128
Subsystem: Alternate Carbon, Ascorbate and Aldarate Metabolism

1. Enolase-phosphatase E1, EC 3.1.3.77
   2,3-diketo-5-methylthio-1-phosphopentane + H2O => 1,2-Dihydroxy-5-(methylthio)pent-1-en-3-one + Phosphate  (cytosol)
Subsystem: Methionine Salvage

1. Menaquinone:FAD oxidoreductase
   FADH2 + Menaquinone 8 => FAD + Menaquinol 8  (cytosol)
   Genes: k141_398_26 or (k141_398_25 and k141_398_26)
Subsystem: Energy Metabolism

1. FNRR3
   Oxidized ferredoxin + Hydrogen => Reduced ferredoxin + 2 H+  (cytosol)
   Genes: k141_540_135
2. Succinyl-coA reductase (NADPH), EC 1.2.1.76
   H+ + NADPH + Succinyl-CoA <=> CoA + NADP+ + Succinic semialdehyde  (cytosol)
Subsystem: Oxidoreduction of electron transfer metabolites

1. Farnesyltranstransferase, EC 2.5.1.29
   Farnesyl diphosphate + Isopentenyl diphosphate => Geranylgeranyl diphosphate + Diphosphate  (cytosol)
   Genes: k141_1084_252 or k141_603_39 or k141_852_16
Subsystem: Cholesterol metabolism

1. GDOCBIK
   Adenosyl cobinamide + GTP <=> Adenosyl cobinamide phosphate + GDP + H+  (cytosol)
   Genes: k141_417_1
Subsystem: Vitamin B12 and protoheme metabolism

1. Glucan hydrolysis by beta-1,4- and beta-1,3 glucosidase
   Beta-1,3/1,4-glucan (Barley, n=4, Glc beta1->3,4 Glc) + 3 H2O => 4 D-Glucose  (cytosol)
   Genes: k141_540_58 or k141_805_93
2. Glucan hydrolysis by beta-1,4- and beta-1,3 glucosidase
   Beta-1,3/1,4-glucan (Barley, n=6, Glc beta1->3,4 Glc) + 5 H2O => 6 D-Glucose  (cytosol)
   Genes: k141_540_58 or k141_805_93
Subsystem: Glucan Metabolism

1. 4-aminobutyrate/glutamate antiport
   4-Aminobutanoate [cytosol] + L-Glutamate [extracellular space] <=> 4-Aminobutanoate [extracellular space] + L-Glutamate [cytosol]
   Genes: k141_603_58
Subsystem: Putative Transporters

1. Gylcine dehydrogenase (deamidating)
   Glyoxylate + H+ + NADH + Ammonium => Glycine + H2O + NAD+  (cytosol)
   Genes: k141_466_51
Subsystem: Photorespiration/Glyoxylate Degredation

1. Glyoxalase I; Ni-dependent, EC 4.4.1.5
   (R)-S-Lactoylglutathione <=> Reduced glutathione + Methylglyoxal  (cytosol)
   Genes: k141_466_74
Subsystem: Calvin cycle/Pentose phosphate pathway

1. Glutathione peroxidase, EC 1.11.1.9
   2 Reduced glutathione + Hydrogen peroxide => Oxidized glutathione + 2 H2O  (extracellular space)
   Genes: k141_540_100
2. Glutathione peridoxase, EC 1.11.1.9
   2 Reduced glutathione + Hydrogen peroxide => Oxidized glutathione + 2 H2O  (cytosol)
   Genes: k141_1085_427 or k141_540_100 or k141_824_68
Subsystem: Glutathione metabolism

1. Bidirectional [NiFe] Hydrogenase, EC 1.12.1.3, 1.12.1.5
   H+ + NADPH <=> Hydrogen + NADP+  (cytosol)
Subsystem: Hydrogen production

1. Hydroxylamine reductase, EC 1.7.1.10, 1.7.99.1
   2 H+ + Hydroxylamine + NADH <=> H2O + NAD+ + Ammonium  (cytosol)
   Genes: k141_1085_314
2. NTRARz
   Nitrate + Reduced thioredoxin => H2O + Nitrite + Oxidized thioredoxin  (cytosol)
   Genes: k141_1085_427
Subsystem: Nitrite metabolism

1. Trans-hexaprenyltranstransferase, EC 2.5.1.-
   All trans Hexaprenyl diphosphate + Isopentenyl diphosphate => All-trans-Heptaprenyl diphosphate + Diphosphate  (cytosol)
   Genes: k141_852_16
Subsystem: Teichoic acid biosynthesis

1. 2-hydroxyhepta-2,4-diene-1,7-dioate isomerase
   2-Hydroxyhepta-2-4-dienedioate <=> 2-Oxohept-3-ene-1,7-dioate  (cytosol)
   Genes: k141_473_38
2. 2-oxo-hept-3-ene-1,7-dioate hydratase, EC 4.2.1.-
   2-Oxohept-3-ene-1,7-dioate + H2O => 2,4-Dihydroxyhept-2-enedioate  (cytosol)
Subsystem: Tyrosine metabolism

1. 3-Mercaptopyruvate:Cyanide Sulfurtransferase
   Mercaptopyruvate + Sulfite => Pyruvate + Thiosulfate  (cytosol)
Subsystem: Sulfite metabolism

1. Isocitrate dehydrogenase (NAD), EC 1.1.1.286, 1.1.1.41
   Isocitrate + NAD+ <=> 2-Oxoglutarate + CO2 + NADH  (cytosol)
   Genes: k141_1084_261
Subsystem: Citrate cycle (TCA cycle)

1. B-ketoacyl synthetase (palmitate, n-C16:0), EC 2.3.1.41, 2.3.1.85
   Acetyl-CoA + 20 H+ + 7 Malonyl CoA + 14 NADPH => 7 CO2 + 8 CoA + 6 H2O + Hexadecanoate (n-C16:0) + 14 NADP+  (cytosol)
   Genes: (k141_852_204 and k141_923_4) or (k141_1085_418 and k141_852_204 and k141_932_19) or (k141_1085_418 and k141_805_35 and k141_852_204 and k141_923_4 and k141_932_19)
Subsystem: Fatty acid elongation

1. Potassium transport out via proton antiport
   H+ [extracellular space] + Potassium [cytosol] => H+ [cytosol] + Potassium [extracellular space]
   Genes: k141_805_75
2. Cation Diffusion Facilitator (Cdf) Tcdb:2.A.4.2.3
   Zinc [extracellular space] => Zinc [cytosol]
   Genes: k141_1084_93 or k141_325_38 or k141_824_74 or k141_852_262
Subsystem: Channel-type facilitator

1. LDH D1
   D-Lactate + Menaquinone 6 => Menaquinol 6 + Pyruvate  (cytosol)
   Genes: k141_852_392
2. NDH 1
   3 H+ [cytosol] + Menaquinone 6 [cytosol] + NADPH [cytosol] => 2 H+ [extracellular space] + Menaquinol 6 [cytosol] + NADP+ [cytosol]
   Genes: k141_805_68 and k141_805_69 and k141_805_71 and k141_805_75 and k141_805_76 and k141_805_77
Subsystem: Respiratory chain

1. Laminaribiase
   H2O + Laminaribiose => 2 D-Glucose  (cytosol)
   Genes: k141_540_58 or k141_805_93
Subsystem: Laminarine Metabolism

1. MCBTS3
   ATP + (R)-3-Hydroxybutanoate + 2 L-Lysine + 2 NADP+ + 3.5 O2 + Octanoyl-CoA (n-C8:0CoA) + Salicylate + L-Serine => ADP + Carboxymycobactin T (R=8 carbon, final carbon is carboxyl group) + CO2 + CoA + 5 H2O + 2 H+ + 2 NADPH + Phosphate  (cytosol)
   Genes: k141_1085_418 and k141_850_377
Subsystem: Membrane Metabolism

1. Mehler reaction, EC 1.6.3.2
   H+ + NADPH + 0.5 O2 => H2O + NADP+  (cytosol)
   Genes: k141_579_31
Subsystem: Photosynthesis

1. 2-C-methyl-D-erythritol 4-phosphate cytidylyltransferase
   2-C-methyl-D-erythritol 4-phosphate + CTP + H+ => 4-(cytidine 5'-diphospho)-2-C-methyl-D-erythritol + Diphosphate  (cytosol)
   Genes: k141_268_34
Subsystem: Cofactor and Prosthetic Group Biosynthesis, Terpenoid backbone biosynthesis

1. Myo-inositol 1-phosphatase
   H2O + 1D-myo-Inositol 1-phosphate => Myo-Inositol + Phosphate  (cytosol)
   Genes: k141_477_57
2. UDP-N-acetylglucosamine 1-carboxyvinyltransferase
   Phosphoenolpyruvate + UDP-N-acetyl-D-glucosamine => Phosphate + UDP-N-acetyl-3-O-(1-carboxyvinyl)-D-glucosamine  (cytosol)
   Genes: k141_1084_212
Subsystem: Cell Wall/Membrane/Envelope Metabolism

1. 5, 10 methylenetetrahydrofolate reductase NADPH, EC 1.5.1.20
   2 H+ + 5,10-Methylenetetrahydrofolate + NADPH => 5-Methyltetrahydrofolate + NADP+  (cytosol)
   Genes: k141_850_142 or k141_932_43
Subsystem: Cofactor biosynthesis: Folate biosynthesis

1. Ammomnium proton dissociation
   H+ + Ammonia <=> Ammonium  (cytosol)
   Genes: none (spontaneous)
Subsystem: Other

1. Nitrate transport, extracellular
   Nitrate [extracellular space] <=> Nitrate [cytosol]
Subsystem: NO3 transport

1. Nucleoside-triphosphatase (ATP), EC 3.6.1.15, 3.6.1.3, 3.6.1.5, 3.6.1.8, 3.6.3.1, 3.6.3.10, 3.6.3.11, 3.6.3.12, 3.6.3.14, 3.6.3.15, 3.6.3.16, 3.6.3.17, 3.6.3.18, 3.6.3.19, 3.6.3.2, 3.6.3.20, 3.6.3.21, 3.6.3.22, 3.6.3.23, 3.6.3.24, 3.6.3.25, 3.6.3.26, 3.6.3.27, 3.6.3.28, 3.6.3.29, 3.6.3.3, 3.6.3.30, 3.6.3.31, 3.6.3.32, 3.6.3.33, 3.6.3.34, 3.6.3.35, 3.6.3.36, 3.6.3.37, 3.6.3.38, 3.6.3.39, 3.6.3.4, 3.6.3.40, 3.6.3.41, 3.6.3.42, 3.6.3.43, 3.6.3.44, 3.6.3.46, 3.6.3.47, 3.6.3.48, 3.6.3.49, 3.6.3.5, 3.6.3.50, 3.6.3.51, 3.6.3.52, 3.6.3.53, 3.6.3.54, 3.6.3.6, 3.6.3.7, 3.6.3.8, 3.6.3.9, 3.6.4.1, 3.6.4.10, 3.6.4.11, 3.6.4.12, 3.6.4.13, 3.6.4.2, 3.6.4.3, 3.6.4.4, 3.6.4.5, 3.6.4.6, 3.6.4.7, 3.6.4.8, 3.6.4.9
   ATP + H2O => ADP + H+ + Phosphate  (cytosol)
   Genes: k141_603_177 or k141_824_32
2. ATP maintenance requirement, EC 3.6.1.15, 3.6.1.3, 3.6.1.5
   ATP + H2O => ADP + H+ + Phosphate  (cytosol)
Subsystem: Biomass and maintenance functions

1. OPET decarboxylase
   5-Carboxy-2-oxohept-3-enedioate + H+ => 2-Hydroxyhepta-2-4-dienedioate + CO2  (cytosol)
   Genes: k141_473_38
Subsystem: Aromatic Acid Breakdown

1. PC2DHG
   Dihydrosirohydrochlorin + NADP+ => H+ + NADPH + Sirohydrochlorin  (cytosol)
   Genes: k141_1085_627
Subsystem: Porphyrin and chlorophyll metabolism

1. Pyruvate dehydrogenase (lipoamide), EC 1.2.4.1
   H+ + Lipoamide + Pyruvate => S-Acetyldihydrolipoamide + CO2  (cytosol)
   Genes: k141_747_82
2. Pyruvate dehydrogenase (dihydrolipoamide) reversible, EC 2.3.1.12, 2.3.1.168
   S-Acetyldihydrolipoamide + CoA <=> Acetyl-CoA + Dihydrolipoamide  (cytosol)
   Genes: k141_747_82
Subsystem: Gluconeogenesis

1. Phenethylamine oxidase, EC 1.4.3.21, 1.4.3.22, 1.4.3.4, 1.4.3.6
   H2O + O2 + Phenethylamine => Hydrogen peroxide + Ammonium + Phenylacetaldehyde  (cytosol)
Subsystem: Phenylalanine metabolism

1. Phenethylamine pqq  oxidoreductase  deaminating
   H2O + Phenethylamine + Pyrroloquinoline-quinone => Ammonium + Phenylacetaldehyde + Reduced pyrroloquinoline-quinone  (periplasm)
Subsystem: Aromatic Compounds Degradation, Phenylacetyl CoA Catabolom

1. Polyphosphate utilization  GDP dependent
   47 GDP + Polyphosphate 50 => 47 GTP + Inorganic triphosphate  (cytosol)
   Genes: k141_692_227
2. Polyphosphate kinase  PolyP synthesis
   47 ATP + Inorganic triphosphate <=> 47 ADP + Polyphosphate 50  (cytosol)
   Genes: k141_692_227
Subsystem: Inorganic polyphosphates metabolism

1. 4'-Phosphopantothenate:L-cysteine ligase, EC 6.3.2.5
   D-4'-Phosphopantothenate + ATP + L-Cysteine => N-((R)-4-Phosphopantothenoyl)-L-cysteine + AMP + H+ + Diphosphate  (cytosol)
   Genes: k141_850_359
Subsystem: CoA Biosynthesis

1. Pseudouridylate synthase
   Alpha-D-Ribose 5-phosphate + Uracil => H2O + Pseudouridine 5 phosphate  (cytosol)
   Genes: k141_1085_659 or k141_603_23
Subsystem: Translation

1. Pyridoxal oxidase, EC 1.4.3.5
   2 Hydrogen peroxide + Pyridoxamine => 2 H2O + Ammonium + 0.5 O2 + Pyridoxal  (cytosol)
   Genes: k141_466_71
Subsystem: Pyridoxine Metabolism

1. Raffinose hydrolyzing enzyme, EC 3.2.1.26
   H2O + Raffinose => D-Fructose + Melibiose  (cytosol)
   Genes: k141_325_9
Subsystem: Raffinose Metabolism

1. Raffinose hydrolase, EC 3.2.1.26
   H2O + Raffinose => D-Fructose + Melibiose  (periplasm)
   Genes: k141_325_9
Subsystem: Alternate Carbon source

1. Sucrose phosphate synthase, EC 2.4.1.14
   D-Fructose 6-phosphate + UDPglucose => H+ + Sucrose 6-phosphate + UDP  (cytosol)
   Genes: k141_579_47
Subsystem: Glycogen and sucrose metabolism

1. Succinate:fumarate antiporter
   Fumarate [extracellular space] + Succinate [cytosol] <=> Fumarate [cytosol] + Succinate [extracellular space]
   Genes: k141_172_86
Subsystem: FUM transport

1. THZSN
   L-Cysteine + 1-deoxy-D-xylulose + L-Tyrosine => 4-Hydroxy-benzyl alcohol + 4-Methyl-5-(2-hydroxyethyl)-thiazole + CO2 + H2O + 2 H+ + Ammonium + Pyruvate  (cytosol)
   Genes: k141_1085_641
Subsystem: Thiamin Biosynthesis

1. Tryptophan transaminase, EC 2.6.1.27
   2-Oxoglutarate + L-Tryptophan <=> L-Glutamate + Indolepyruvate  (cytosol)
   Genes: k141_603_113 or k141_747_112
Subsystem: Tryptophan metabolism

1. UDP-N-acetyl-D-glucosamine 2-epimerase (Hydrolysis), EC 3.2.1.183, 5.1.3.14, 5.1.3.7
   H2O + UDP-N-acetyl-D-glucosamine <=> N-Acetyl-D-mannosamine + H+ + UDP  (cytosol)
   Genes: k141_580_82 or k141_747_155 or k141_849_168
2. UDP-N-acetylglucosamine 4-epimerase, EC 5.1.3.2, 5.1.3.7
   UDP-N-acetyl-D-glucosamine <=> UDP-N-acetyl-D-galactosamine  (cytosol)
   Genes: k141_540_154 or k141_692_283 or k141_692_304 or k141_747_155
Subsystem: Aminosugar metabolism